Cardiolipin Biosynthesis CL(16:1(9Z)/18:0/18:1(9Z)/20:3(11Z,14Z,17Z)) (SMP0209893)

Organism: Homo sapiens
Category: Metabolic

Summary
Cardiolipin (CL) is an important component of the inner mitochondrial membrane where it constitutes about 20% of the total lipid composition. It is essential for the optimal function of numerous enzymes that are involved in mitochondrial energy metabolism (Wikipedia). Cardiolipin biosynthesis occurs mainly in the mitochondria, but there also exists an alternative synthesis route for CDP-diacylglycerol that takes place in the endoplasmic reticulum. This second route may supplement this pathway. All membrane-localized enzymes are coloured dark green in the image. First, dihydroxyacetone phosphate (or glycerone phosphate) from glycolysis is used by the cytosolic enzyme glycerol-3-phosphate dehydrogenase [NAD(+)] to synthesize sn-glycerol 3-phosphate. Second, the mitochondrial outer membrane enzyme glycerol-3-phosphate acyltransferase esterifies an acyl-group to the sn-1 position of sn-glycerol 3-phosphate to form 1-acyl-sn-glycerol 3-phosphate (lysophosphatidic acid or LPA). Third, the enzyme 1-acyl-sn-glycerol-3-phosphate acyltransferase converts LPA into phosphatidic acid (PA or 1,2-diacyl-sn-glycerol 3-phosphate) by esterifying an acyl-group to the sn-2 position of the glycerol backbone. PA is then transferred to the inner mitochondrial membrane to continue cardiolipin synthesis. Fourth, magnesium-dependent phosphatidate cytidylyltransferase catalyzes the conversion of PA into CDP-diacylglycerol. Fifth, CDP-diacylglycerol--glycerol-3-phosphate 3-phosphatidyltransferase synthesizes phosphatidylglycerophosphate (PGP). Sixth, phosphatidylglycerophosphatase and protein-tyrosine phosphatase dephosphorylates PGP to form phosphatidylglycerol (PG). Last, cardiolipin synthase catalyzes the synthesis of cardiolipin by transferring a phosphatidyl group from a second CDP-diacylglycerol to PG. It requires a divalent metal cation cofactor.

References
PMID 16678169, PMID 21173190, PMID 22409430, PMID 18238778, PMID 16460752, PMID 24549054, PMID 7772607, PMID 14702039, PMID 17974005